A KEGG organism pathway
Organism: Salmonella enterica subsp. enterica serovar Typhi Ty21a (Prokaryotes > Bacteria > Enterobacteria > Salmonella)
Derived from the reference map by orthology, which does not show that the pathway is active here.

## Reaction sequence 1
1) Pyruvate + Thiamin diphosphate => 2-(alpha-Hydroxyethyl)thiamine diphosphate. Pyruvate + Thiamin diphosphate <=> 2-(alpha-Hydroxyethyl)thiamine diphosphate + CO2 (R00014, EC 1.2.4.1). Catalysed by pyruvate dehydrogenase E1 component: aceE (TY21A_00815).
2) 2-(alpha-Hydroxyethyl)thiamine diphosphate + Enzyme N6-(lipoyl)lysine <=> [Dihydrolipoyllysine-residue acetyltransferase] S-acetyldihydrolipoyllysine + Thiamin diphosphate (R03270, EC 1.2.4.1). Catalysed by pyruvate dehydrogenase E1 component: aceE.
3) [Dihydrolipoyllysine-residue acetyltransferase] S-acetyldihydrolipoyllysine <=> Acetyl-CoA + Enzyme N6-(dihydrolipoyl)lysine. Acetyl-CoA + Enzyme N6-(dihydrolipoyl)lysine <=> CoA + [Dihydrolipoyllysine-residue acetyltransferase] S-acetyldihydrolipoyllysine (R02569, EC 2.3.1.12). Catalysed by pyruvate dehydrogenase E2 component (dihydrolipoyllysine-residue acetyltransferase): aceF (TY21A_00820).
* Alternative to steps 1-3: Pyruvate => Acetyl-CoA. Pyruvate + CoA + NAD+ <=> Acetyl-CoA + CO2 + NADH + H+ (R00209, EC 1.2.1.104). Catalysed by pyruvate dehydrogenase E1 component: aceE; dihydrolipoyl dehydrogenase: TY21A_00825; pyruvate dehydrogenase E2 component (dihydrolipoyllysine-residue acetyltransferase): aceF. Alternatively: 2 Reduced ferredoxin + Acetyl-CoA + CO2 + 2 H+ <=> 2 Oxidized ferredoxin + Pyruvate + CoA (R01196, EC 1.2.7.1). Catalysed by pyruvate-ferredoxin/flavodoxin oxidoreductase: TY21A_07890. Alternatively: Pyruvate + CoA + Oxidized flavodoxin <=> Acetyl-CoA + CO2 + Reduced flavodoxin (R10866, EC 1.2.8.1). Catalysed by pyruvate-ferredoxin/flavodoxin oxidoreductase: TY21A_07890.
4) Enzyme N6-(dihydrolipoyl)lysine <=> Enzyme N6-(lipoyl)lysine. Enzyme N6-(dihydrolipoyl)lysine + NAD+ <=> Enzyme N6-(lipoyl)lysine + NADH + H+ (R07618, EC 1.8.1.4). Catalysed by dihydrolipoyl dehydrogenase: TY21A_00825.

## Reaction sequence 2
1) Acetyl-CoA <=> Acetyl phosphate. Acetyl-CoA + Orthophosphate <=> CoA + Acetyl phosphate (R00230, EC 2.3.1.8). Catalysed by phosphotransacetylase: eutD (TY21A_02025); phosphate acetyltransferase: TY21A_02680.
2) Acetyl phosphate <=> Acetate. ATP + Acetate <=> ADP + Acetyl phosphate (R00315, EC 2.7.2.1). Catalysed by acetate kinase: TY21A_02685.

## Reaction sequence 3
1) Phosphoenolpyruvate + CO2 => Oxaloacetate. Orthophosphate + Oxaloacetate <=> H2O + Phosphoenolpyruvate + CO2 (R00345, EC 4.1.1.31). Catalysed by phosphoenolpyruvate carboxylase: TY21A_17690.
2) Oxaloacetate <=> (S)-Malate. (S)-Malate + NAD+ <=> Oxaloacetate + NADH + H+ (R00342, EC 1.1.1.37). Catalysed by malate dehydrogenase: TY21A_16605.

## Further reactions
* (S)-Malate <=> Pyruvate + CO2. (S)-Malate + NADP+ <=> Pyruvate + CO2 + NADPH + H+ (R00216, EC 1.1.1.40). Catalysed by malate dehydrogenase (oxaloacetate-decarboxylating)(NADP+): TY21A_01995.
* Pyruvate <=> Phosphoenolpyruvate. ATP + Pyruvate + H2O <=> AMP + Phosphoenolpyruvate + Orthophosphate (R00199, EC 2.7.9.2). Catalysed by pyruvate, water dikinase: TY21A_06250.
* Phosphoenolpyruvate => Pyruvate. ATP + Pyruvate <=> ADP + Phosphoenolpyruvate (R00200, EC 2.7.1.40). Catalysed by pyruvate kinase: TY21A_05040, TY21A_06335.
* Acetyl phosphate => Acetate. Acetyl phosphate + H2O <=> Acetate + Orthophosphate (R00317, EC 3.6.1.7). Catalysed by acylphosphatase: TY21A_09345.
* Acetyl-CoA + Formate <=> Pyruvate. Acetyl-CoA + Formate <=> CoA + Pyruvate (R00212, EC 2.3.1.54). Catalysed by formate C-acetyltransferase: TY21A_09985, TY21A_16020.
* Acetate <=> Acetyl adenylate. ATP + Acetate <=> Diphosphate + Acetyl adenylate (R00316, EC 6.2.1.1). Catalysed by acetyl-CoA synthetase: TY21A_21255.
* Acetyl adenylate <=> Acetyl-CoA. Acetyl adenylate + CoA <=> AMP + Acetyl-CoA (R00236, EC 6.2.1.1). Catalysed by acetyl-CoA synthetase: TY21A_21255.
* Acetyl-CoA => Acetoacetyl-CoA. 2 Acetyl-CoA <=> CoA + Acetoacetyl-CoA (R00238, EC 2.3.1.9). Catalysed by acetyl-CoA C-acetyltransferase: TY21A_14805.
* Acetyl-CoA => (S)-Malate. (S)-Malate + CoA <=> Acetyl-CoA + H2O + Glyoxylate (R00472, EC 2.3.3.9). Catalysed by malate synthase: TY21A_20905.
* (S)-Malate <=> Pyruvate. (S)-Malate + NAD+ <=> Pyruvate + CO2 + NADH + H+ (R00214, EC 1.1.1.38). Catalysed by malate dehydrogenase (oxaloacetate-decarboxylating): TY21A_07530.
* Pyruvate => Acetate. Pyruvate + Ubiquinone + H2O <=> Acetate + Ubiquinol + CO2 (R03145, EC 1.2.5.1). Catalysed by pyruvate dehydrogenase (quinone): TY21A_10150.
* Acetyl-CoA => Malonyl-CoA. ATP + Acetyl-CoA + HCO3- <=> ADP + Orthophosphate + Malonyl-CoA (R00742, EC 6.4.1.2). Catalysed by acetyl-CoA carboxylase, biotin carboxylase subunit: TY21A_16715; acetyl-CoA carboxylase carboxyl transferase subunit alpha: TY21A_01195; acetyl-CoA carboxylase carboxyl transferase subunit beta: TY21A_02535; acetyl-CoA carboxylase biotin carboxyl carrier protein: TY21A_16710.
* Acetyl-CoA => alpha-Isopropylmalate. alpha-Isopropylmalate + CoA <=> Acetyl-CoA + 3-Methyl-2-oxobutanoic acid + H2O (R01213, EC 2.3.3.13). Catalysed by 2-isopropylmalate synthase: TY21A_00605.
* Pyruvate <=> (R)-Lactate. (R)-Lactate + Quinone <=> Pyruvate + Hydroquinone (R11591, EC 1.1.5.12). Catalysed by D-lactate dehydrogenase (quinone): TY21A_03510.
* (R)-Lactate <=> Pyruvate. (R)-Lactate + NAD+ <=> Pyruvate + NADH + H+ (R00704, EC 1.1.1.28). Catalysed by D-lactate dehydrogenase (quinone): TY21A_03510; D-lactate dehydrogenase: TY21A_07875.
* Oxaloacetate <=> Phosphoenolpyruvate. ATP + Oxaloacetate <=> ADP + Phosphoenolpyruvate + CO2 (R00341, EC 4.1.1.49). Catalysed by phosphoenolpyruvate carboxykinase (ATP): TY21A_20375.
* Phosphoenolpyruvate => Pyruvate. Nucleoside triphosphate + Pyruvate <=> NDP + Phosphoenolpyruvate (R02320, EC 2.7.1.40). Catalysed by pyruvate kinase: TY21A_05040, TY21A_06335.
* Oxaloacetate => Pyruvate. Oxaloacetate + 2 Sodium cation <=> Pyruvate + CO2 + 2 Sodium cation (R12212, EC 7.2.4.2). Catalysed by oxaloacetate decarboxylase (Na+ extruding) subunit alpha: TY21A_00295, TY21A_16570; oxaloacetate decarboxylase (Na+ extruding) subunit gamma: TY21A_00300, TY21A_16575; carboxybiotin decarboxylase: TY21A_00290, TY21A_16565.
* (S)-Malate <=> Fumarate. (S)-Malate <=> Fumarate + H2O (R01082, EC 4.2.1.2). Catalysed by fumarate hydratase D: TY21A_06390; fumarate hydratase, class I: TY21A_06775, TY21A_21400; fumarate hydratase, class II: fumC (TY21A_06780).
* Fumarate => Succinate. Quinone + Succinate <=> Hydroquinone + Fumarate (R02164, EC 1.3.5.1). Catalysed by succinate dehydrogenase flavoprotein subunit: TY21A_22370; succinate dehydrogenase iron-sulfur subunit: TY21A_22365; succinate dehydrogenase subunit C: TY21A_22360; succinate dehydrogenase subunit D: TY21A_22355.
* (S)-Lactate => Pyruvate. (S)-Lactate + 2 Ferricytochrome c <=> Pyruvate + 2 Ferrocytochrome c + 2 H+ (R00196, EC 1.1.2.3). Catalysed by L-lactate dehydrogenase (cytochrome): lldD (TY21A_19435).
* Acetaldehyde <=> Acetyl-CoA. Acetaldehyde + CoA + NAD+ <=> Acetyl-CoA + NADH + H+ (R00228, EC 1.2.1.10). Catalysed by aldehyde dehydrogenase: TY21A_02035; acetaldehyde dehydrogenase / alcohol dehydrogenase: TY21A_08435.
* Acetaldehyde <=> Acetate. Acetaldehyde + NADP+ + H2O <=> Acetate + NADPH + H+ (R00711, EC 1.2.1.-). Catalysed by aldehyde dehydrogenase: TY21A_19505.
* Ethanol <=> Acetaldehyde. Ethanol + NAD+ <=> Acetaldehyde + NADH + H+ (R00754, EC 1.1.1.1). Catalysed by alcohol dehydrogenase: TY21A_18075; alcohol dehydrogenase: TY21A_02045; acetaldehyde dehydrogenase / alcohol dehydrogenase: TY21A_08435; alcohol dehydrogenase, propanol-preferring: TY21A_07535.
* (R)-S-Lactoylglutathione => (R)-Lactate. (R)-S-Lactoylglutathione + H2O <=> Glutathione + (R)-Lactate (R01736, EC 3.1.2.6). Catalysed by hydroxyacylglutathione hydrolase: TY21A_09860, TY21A_13210.
* (R)-Lactaldehyde <=> Methylglyoxal. (R)-Lactaldehyde + NAD+ <=> Methylglyoxal + NADH + H+ (R02527, EC 1.1.1.79). Catalysed by glyoxylate/hydroxypyruvate reductase: TY21A_09070.
* (R)-S-Lactoylglutathione <=> Methylglyoxal. (R)-S-Lactoylglutathione <=> Glutathione + Methylglyoxal (R02530, EC 4.4.1.5). Catalysed by lactoylglutathione lyase: TY21A_06610.

## Other genes on the map
* TY21A_19685: 2-hydroxyacid dehydrogenase [K00090; EC 1.1.1.79, 1.1.1.81, 1.1.1.215]

## Compounds on the reference map, across all species
Pyruvate; Acetyl-CoA; Acetate; Oxaloacetate; Succinate; Formate; Thiamin diphosphate; Phosphoenolpyruvate; Malonyl-CoA; Acetaldehyde; Fumarate; (S)-Malate; (S)-Lactate; Acetyl phosphate; (R)-Lactate; Acetoacetyl-CoA; (S)-Lactaldehyde; Ethanol; Methylglyoxal; (R)-Lactaldehyde; (R)-2-Hydroxybutane-1,2,4-tricarboxylate; (R)-2-Ethylmalate; alpha-Isopropylmalate; Acetylenedicarboxylate; (R)-S-Lactoylglutathione; 2-Hydroxyethylenedicarboxylate; 2-(alpha-Hydroxyethyl)thiamine diphosphate; Acetyl adenylate; 2-Propylmalate; Enzyme N6-(lipoyl)lysine; Enzyme N6-(dihydrolipoyl)lysine; [Dihydrolipoyllysine-residue acetyltransferase] S-acetyldihydrolipoyllysine

Name of this pathway: Pyruvate metabolism - Salmonella enterica subsp. enterica serovar Typhi Ty21a
KEGG pathway sent00620
Class: Metabolism > Carbohydrate metabolism

## Modules complete in this genome
* Phosphate acetyltransferase-acetate kinase pathway, acetyl-CoA => acetate (M00579)
* CAM (Crassulacean acid metabolism), dark (M00168)
* Pyruvate oxidation, pyruvate => acetyl-CoA (M00307)

## Related pathways
* Glycolysis / Gluconeogenesis; Citrate cycle (TCA cycle); Fatty acid biosynthesis; Alanine, aspartate and glutamate metabolism; Glycine, serine and threonine metabolism; Valine, leucine and isoleucine biosynthesis; Lysine biosynthesis; Glyoxylate and dicarboxylate metabolism; Propanoate metabolism; Butanoate metabolism; Nicotinate and nicotinamide metabolism
